# Fatty acid metabolism - Dokdonella koreensis
KEGG pathway dko01212
Organism: Dokdonella koreensis (Prokaryotes > Bacteria > other Gammaproteobacteria > Dokdonella)
Genes are placed on KEGG's reference pathway by orthology. The organism may not use every step.
Class: Pathway map

## Fatty acid biosynthesis, elongation (module M00083, complete in this genome)
Step 1: Acetyl-[acyl-carrier protein] + Malonyl-[acyl-carrier protein] => Acetoacetyl-[acp]. Acetyl-[acyl-carrier protein] + Malonyl-[acyl-carrier protein] <=> Acetoacetyl-[acp] + CO2 + Acyl-carrier protein (R04355, EC 2.3.1.179, 2.3.1.41). Catalysed by 3-oxoacyl-[acyl-carrier-protein] synthase I: I596_1300, I596_3391; 3-oxoacyl-[acyl-carrier-protein] synthase II: I596_2278, I596_3394.
Step 2: Acetoacetyl-[acp] => (3R)-3-Hydroxybutanoyl-[acyl-carrier protein]. (3R)-3-Hydroxybutanoyl-[acyl-carrier protein] + NADP+ <=> Acetoacetyl-[acp] + NADPH + H+ (R04533, EC 1.1.1.100). Catalysed by 3-oxoacyl-[acyl-carrier protein] reductase: I596_1601, I596_2280, I596_3393.
Step 3: (3R)-3-Hydroxybutanoyl-[acyl-carrier protein] => But-2-enoyl-[acyl-carrier protein]. (3R)-3-Hydroxybutanoyl-[acyl-carrier protein] <=> But-2-enoyl-[acyl-carrier protein] + H2O (R04428, EC 4.2.1.59). Catalysed by 3-hydroxyacyl-[acyl-carrier protein] dehydratase / trans-2-decenoyl-[acyl-carrier protein] isomerase: I596_1301; 3-hydroxyacyl-[acyl-carrier-protein] dehydratase: I596_912.
Step 4: But-2-enoyl-[acyl-carrier protein] => Butyryl-[acp]. Butyryl-[acp] + NAD+ <=> But-2-enoyl-[acyl-carrier protein] + NADH + H+ (R04429, EC 1.3.1.9). Catalysed by enoyl-[acyl-carrier protein] reductase / trans-2-enoyl-CoA reductase (NAD+): I596_2167.
Step 5: Butyryl-[acp] + Malonyl-[acyl-carrier protein] => 3-Oxohexanoyl-[acp]. Butyryl-[acp] + Malonyl-[acyl-carrier protein] <=> 3-Oxohexanoyl-[acp] + CO2 + Acyl-carrier protein (R04952, EC 2.3.1.179, 2.3.1.41). Catalysed by 3-oxoacyl-[acyl-carrier-protein] synthase I: I596_1300, I596_3391; 3-oxoacyl-[acyl-carrier-protein] synthase II: I596_2278, I596_3394.
Step 6: 3-Oxohexanoyl-[acp] => (3R)-3-Hydroxyhexanoyl-[acyl-carrier protein]. (3R)-3-Hydroxyhexanoyl-[acyl-carrier protein] + NADP+ <=> 3-Oxohexanoyl-[acp] + NADPH + H+ (R04953, EC 1.1.1.100). Catalysed by 3-oxoacyl-[acyl-carrier protein] reductase: I596_1601, I596_2280, I596_3393.
Step 7: (3R)-3-Hydroxyhexanoyl-[acyl-carrier protein] => trans-Hex-2-enoyl-[acp]. (3R)-3-Hydroxyhexanoyl-[acyl-carrier protein] <=> trans-Hex-2-enoyl-[acp] + H2O (R04954, EC 4.2.1.59). Catalysed by 3-hydroxyacyl-[acyl-carrier protein] dehydratase / trans-2-decenoyl-[acyl-carrier protein] isomerase: I596_1301; 3-hydroxyacyl-[acyl-carrier-protein] dehydratase: I596_912.
Step 8: trans-Hex-2-enoyl-[acp] => Hexanoyl-[acp]. Hexanoyl-[acp] + NAD+ <=> trans-Hex-2-enoyl-[acp] + NADH + H+ (R04955, EC 1.3.1.9). Catalysed by enoyl-[acyl-carrier protein] reductase / trans-2-enoyl-CoA reductase (NAD+): I596_2167.
Step 9: Hexanoyl-[acp] + Malonyl-[acyl-carrier protein] => 3-Oxooctanoyl-[acp]. Hexanoyl-[acp] + Malonyl-[acyl-carrier protein] <=> 3-Oxooctanoyl-[acp] + CO2 + Acyl-carrier protein (R04957, EC 2.3.1.179, 2.3.1.41). Catalysed by 3-oxoacyl-[acyl-carrier-protein] synthase I: I596_1300, I596_3391; 3-oxoacyl-[acyl-carrier-protein] synthase II: I596_2278, I596_3394.
Step 10: 3-Oxooctanoyl-[acp] => (3R)-3-Hydroxyoctanoyl-[acyl-carrier protein]. (3R)-3-Hydroxyoctanoyl-[acyl-carrier protein] + NADP+ <=> 3-Oxooctanoyl-[acp] + NADPH + H+ (R04536, EC 1.1.1.100). Catalysed by 3-oxoacyl-[acyl-carrier protein] reductase: I596_1601, I596_2280, I596_3393.
Step 11: (3R)-3-Hydroxyoctanoyl-[acyl-carrier protein] => trans-Oct-2-enoyl-[acp]. (3R)-3-Hydroxyoctanoyl-[acyl-carrier protein] <=> trans-Oct-2-enoyl-[acp] + H2O (R04537, EC 4.2.1.59). Catalysed by 3-hydroxyacyl-[acyl-carrier protein] dehydratase / trans-2-decenoyl-[acyl-carrier protein] isomerase: I596_1301; 3-hydroxyacyl-[acyl-carrier-protein] dehydratase: I596_912.
Step 12: trans-Oct-2-enoyl-[acp] => Octanoyl-[acp]. Octanoyl-[acp] + NAD+ <=> trans-Oct-2-enoyl-[acp] + NADH + H+ (R04958, EC 1.3.1.9). Catalysed by enoyl-[acyl-carrier protein] reductase / trans-2-enoyl-CoA reductase (NAD+): I596_2167.
Step 13: Octanoyl-[acp] + Malonyl-[acyl-carrier protein] => 3-Oxodecanoyl-[acp]. Octanoyl-[acp] + Malonyl-[acyl-carrier protein] <=> 3-Oxodecanoyl-[acp] + CO2 + Acyl-carrier protein (R04960, EC 2.3.1.179, 2.3.1.41). Catalysed by 3-oxoacyl-[acyl-carrier-protein] synthase I: I596_1300, I596_3391; 3-oxoacyl-[acyl-carrier-protein] synthase II: I596_2278, I596_3394.
Step 14: 3-Oxodecanoyl-[acp] => (3R)-3-Hydroxydecanoyl-[acyl-carrier protein]. (3R)-3-Hydroxydecanoyl-[acyl-carrier protein] + NADP+ <=> 3-Oxodecanoyl-[acp] + NADPH (R04534, EC 1.1.1.100). Catalysed by 3-oxoacyl-[acyl-carrier protein] reductase: I596_1601, I596_2280, I596_3393.
Step 15: (3R)-3-Hydroxydecanoyl-[acyl-carrier protein] => trans-Dec-2-enoyl-[acp]. (3R)-3-Hydroxydecanoyl-[acyl-carrier protein] <=> trans-Dec-2-enoyl-[acp] + H2O (R04535, EC 4.2.1.59). Catalysed by 3-hydroxyacyl-[acyl-carrier protein] dehydratase / trans-2-decenoyl-[acyl-carrier protein] isomerase: I596_1301; 3-hydroxyacyl-[acyl-carrier-protein] dehydratase: I596_912.
Step 16: trans-Dec-2-enoyl-[acp] => Decanoyl-[acp]. Decanoyl-[acp] + NAD+ <=> trans-Dec-2-enoyl-[acp] + NADH + H+ (R04961, EC 1.3.1.9). Catalysed by enoyl-[acyl-carrier protein] reductase / trans-2-enoyl-CoA reductase (NAD+): I596_2167.
Step 17: Decanoyl-[acp] + Malonyl-[acyl-carrier protein] => 3-Oxododecanoyl-[acp]. Decanoyl-[acp] + Malonyl-[acyl-carrier protein] <=> 3-Oxododecanoyl-[acp] + CO2 + Acyl-carrier protein (R04963, EC 2.3.1.179, 2.3.1.41). Catalysed by 3-oxoacyl-[acyl-carrier-protein] synthase I: I596_1300, I596_3391; 3-oxoacyl-[acyl-carrier-protein] synthase II: I596_2278, I596_3394.
Step 18: 3-Oxododecanoyl-[acp] => (3R)-3-Hydroxydodecanoyl-[acyl-carrier protein]. (3R)-3-Hydroxydodecanoyl-[acyl-carrier protein] + NADP+ <=> 3-Oxododecanoyl-[acp] + NADPH + H+ (R04964, EC 1.1.1.100). Catalysed by 3-oxoacyl-[acyl-carrier protein] reductase: I596_1601, I596_2280, I596_3393.
Step 19: (3R)-3-Hydroxydodecanoyl-[acyl-carrier protein] => trans-Dodec-2-enoyl-[acp]. (3R)-3-Hydroxydodecanoyl-[acyl-carrier protein] <=> trans-Dodec-2-enoyl-[acp] + H2O (R04965, EC 4.2.1.59). Catalysed by 3-hydroxyacyl-[acyl-carrier protein] dehydratase / trans-2-decenoyl-[acyl-carrier protein] isomerase: I596_1301; 3-hydroxyacyl-[acyl-carrier-protein] dehydratase: I596_912.
Step 20: trans-Dodec-2-enoyl-[acp] => Dodecanoyl-[acyl-carrier protein]. Dodecanoyl-[acyl-carrier protein] + NAD+ <=> trans-Dodec-2-enoyl-[acp] + NADH + H+ (R04724, EC 1.3.1.9). Catalysed by enoyl-[acyl-carrier protein] reductase / trans-2-enoyl-CoA reductase (NAD+): I596_2167.
Step 21: Dodecanoyl-[acyl-carrier protein] + Malonyl-[acyl-carrier protein] => 3-Oxotetradecanoyl-[acp]. Dodecanoyl-[acyl-carrier protein] + Malonyl-[acyl-carrier protein] <=> 3-Oxotetradecanoyl-[acp] + CO2 + Acyl-carrier protein (R04726, EC 2.3.1.179, 2.3.1.41). Catalysed by 3-oxoacyl-[acyl-carrier-protein] synthase I: I596_1300, I596_3391; 3-oxoacyl-[acyl-carrier-protein] synthase II: I596_2278, I596_3394.
Step 22: 3-Oxotetradecanoyl-[acp] => (3R)-3-Hydroxytetradecanoyl-[acyl-carrier protein]. (3R)-3-Hydroxytetradecanoyl-[acyl-carrier protein] + NADP+ <=> 3-Oxotetradecanoyl-[acp] + NADPH + H+ (R04566, EC 1.1.1.100). Catalysed by 3-oxoacyl-[acyl-carrier protein] reductase: I596_1601, I596_2280, I596_3393.
Step 23: (3R)-3-Hydroxytetradecanoyl-[acyl-carrier protein] => trans-Tetradec-2-enoyl-[acp]. (3R)-3-Hydroxytetradecanoyl-[acyl-carrier protein] <=> trans-Tetradec-2-enoyl-[acp] + H2O (R04568, EC 4.2.1.59). Catalysed by 3-hydroxyacyl-[acyl-carrier protein] dehydratase / trans-2-decenoyl-[acyl-carrier protein] isomerase: I596_1301; 3-hydroxyacyl-[acyl-carrier-protein] dehydratase: I596_912.
Step 24: trans-Tetradec-2-enoyl-[acp] => Tetradecanoyl-[acp]. Tetradecanoyl-[acp] + NAD+ <=> trans-Tetradec-2-enoyl-[acp] + NADH + H+ (R04966, EC 1.3.1.9). Catalysed by enoyl-[acyl-carrier protein] reductase / trans-2-enoyl-CoA reductase (NAD+): I596_2167.
Step 25: Tetradecanoyl-[acp] + Malonyl-[acyl-carrier protein] => 3-Oxohexadecanoyl-[acp]. Tetradecanoyl-[acp] + Malonyl-[acyl-carrier protein] <=> 3-Oxohexadecanoyl-[acp] + CO2 + Acyl-carrier protein (R04968, EC 2.3.1.179, 2.3.1.41). Catalysed by 3-oxoacyl-[acyl-carrier-protein] synthase I: I596_1300, I596_3391; 3-oxoacyl-[acyl-carrier-protein] synthase II: I596_2278, I596_3394.
Step 26: 3-Oxohexadecanoyl-[acp] => (3R)-3-Hydroxypalmitoyl-[acyl-carrier protein]. (3R)-3-Hydroxypalmitoyl-[acyl-carrier protein] + NADP+ <=> 3-Oxohexadecanoyl-[acp] + NADPH + H+ (R04543, EC 1.1.1.100). Catalysed by 3-oxoacyl-[acyl-carrier protein] reductase: I596_1601, I596_2280, I596_3393.
Step 27: (3R)-3-Hydroxypalmitoyl-[acyl-carrier protein] => trans-Hexadec-2-enoyl-[acp]. (3R)-3-Hydroxypalmitoyl-[acyl-carrier protein] <=> trans-Hexadec-2-enoyl-[acp] + H2O (R04544, EC 4.2.1.59). Catalysed by 3-hydroxyacyl-[acyl-carrier protein] dehydratase / trans-2-decenoyl-[acyl-carrier protein] isomerase: I596_1301; 3-hydroxyacyl-[acyl-carrier-protein] dehydratase: I596_912.
Step 28: trans-Hexadec-2-enoyl-[acp] => Hexadecanoyl-[acp]. Hexadecanoyl-[acp] + NAD+ <=> trans-Hexadec-2-enoyl-[acp] + NADH + H+ (R04969, EC 1.3.1.9). Catalysed by enoyl-[acyl-carrier protein] reductase / trans-2-enoyl-CoA reductase (NAD+): I596_2167.

## beta-Oxidation (module M00087, complete in this genome)
Step 1: Palmitoyl-CoA => trans-Hexadec-2-enoyl-CoA. Palmitoyl-CoA + FAD <=> trans-Hexadec-2-enoyl-CoA + FADH2 (R01279, EC 1.3.99.-). Catalysed by acyl-CoA dehydrogenase: I596_2338.
Step 2: trans-Hexadec-2-enoyl-CoA <=> (S)-3-Hydroxyhexadecanoyl-CoA. (S)-3-Hydroxyhexadecanoyl-CoA <=> trans-Hexadec-2-enoyl-CoA + H2O (R04738, EC 4.2.1.17). Catalysed by 3-hydroxyacyl-CoA dehydrogenase / enoyl-CoA hydratase / 3-hydroxybutyryl-CoA epimerase: I596_485.
Step 3: (S)-3-Hydroxyhexadecanoyl-CoA <=> 3-Oxopalmitoyl-CoA. (S)-3-Hydroxyhexadecanoyl-CoA + NAD+ <=> 3-Oxopalmitoyl-CoA + NADH + H+ (R04737, EC 1.1.1.35). Catalysed by 3-hydroxyacyl-CoA dehydrogenase / enoyl-CoA hydratase / 3-hydroxybutyryl-CoA epimerase: I596_485; 3-hydroxyacyl-CoA dehydrogenase: I596_1378.
Step 4: 3-Oxopalmitoyl-CoA <=> Tetradecanoyl-CoA + Acetyl-CoA. Tetradecanoyl-CoA + Acetyl-CoA <=> CoA + 3-Oxopalmitoyl-CoA (R03991, EC 2.3.1.16). Catalysed by acetyl-CoA acyltransferase: I596_1377.
Step 5: Tetradecanoyl-CoA => trans-Tetradec-2-enoyl-CoA. Tetradecanoyl-CoA + FAD <=> trans-Tetradec-2-enoyl-CoA + FADH2 (R03990, EC 1.3.99.-). Catalysed by acyl-CoA dehydrogenase: I596_2338.
Step 6: trans-Tetradec-2-enoyl-CoA <=> (S)-3-Hydroxytetradecanoyl-CoA. (S)-3-Hydroxytetradecanoyl-CoA <=> trans-Tetradec-2-enoyl-CoA + H2O (R04740, EC 4.2.1.17). Catalysed by 3-hydroxyacyl-CoA dehydrogenase / enoyl-CoA hydratase / 3-hydroxybutyryl-CoA epimerase: I596_485.
Step 7: (S)-3-Hydroxytetradecanoyl-CoA <=> 3-Oxotetradecanoyl-CoA. (S)-3-Hydroxytetradecanoyl-CoA + NAD+ <=> 3-Oxotetradecanoyl-CoA + NADH (R04739, EC 1.1.1.35). Catalysed by 3-hydroxyacyl-CoA dehydrogenase / enoyl-CoA hydratase / 3-hydroxybutyryl-CoA epimerase: I596_485; 3-hydroxyacyl-CoA dehydrogenase: I596_1378.
Step 8: 3-Oxotetradecanoyl-CoA <=> Lauroyl-CoA + Acetyl-CoA. Lauroyl-CoA + Acetyl-CoA <=> CoA + 3-Oxotetradecanoyl-CoA (R03858, EC 2.3.1.16). Catalysed by acetyl-CoA acyltransferase: I596_1377.
Step 9: Lauroyl-CoA => 2-trans-Dodecenoyl-CoA. Lauroyl-CoA + FAD <=> 2-trans-Dodecenoyl-CoA + FADH2 (R03857, EC 1.3.99.-). Catalysed by acyl-CoA dehydrogenase: I596_2338.
Step 10: 2-trans-Dodecenoyl-CoA <=> (S)-3-Hydroxydodecanoyl-CoA. (S)-3-Hydroxydodecanoyl-CoA <=> 2-trans-Dodecenoyl-CoA + H2O (R04170, EC 4.2.1.17). Catalysed by 3-hydroxyacyl-CoA dehydrogenase / enoyl-CoA hydratase / 3-hydroxybutyryl-CoA epimerase: I596_485.
Step 11: (S)-3-Hydroxydodecanoyl-CoA <=> 3-Oxododecanoyl-CoA. (S)-3-Hydroxydodecanoyl-CoA + NAD+ <=> 3-Oxododecanoyl-CoA + NADH + H+ (R04741, EC 1.1.1.35). Catalysed by 3-hydroxyacyl-CoA dehydrogenase / enoyl-CoA hydratase / 3-hydroxybutyryl-CoA epimerase: I596_485; 3-hydroxyacyl-CoA dehydrogenase: I596_1378.
Step 12: 3-Oxododecanoyl-CoA <=> Decanoyl-CoA + Acetyl-CoA. Decanoyl-CoA + Acetyl-CoA <=> CoA + 3-Oxododecanoyl-CoA (R04742, EC 2.3.1.16). Catalysed by acetyl-CoA acyltransferase: I596_1377.
Step 13: Decanoyl-CoA => trans-Dec-2-enoyl-CoA. Decanoyl-CoA + FAD <=> trans-Dec-2-enoyl-CoA + FADH2 (R04754, EC 1.3.99.-). Catalysed by acyl-CoA dehydrogenase: I596_2338.
Step 14: trans-Dec-2-enoyl-CoA <=> (S)-Hydroxydecanoyl-CoA. (S)-Hydroxydecanoyl-CoA <=> trans-Dec-2-enoyl-CoA + H2O (R04744, EC 4.2.1.17). Catalysed by 3-hydroxyacyl-CoA dehydrogenase / enoyl-CoA hydratase / 3-hydroxybutyryl-CoA epimerase: I596_485.
Step 15: (S)-Hydroxydecanoyl-CoA <=> 3-Oxodecanoyl-CoA. (S)-Hydroxydecanoyl-CoA + NAD+ <=> 3-Oxodecanoyl-CoA + NADH + H+ (R04743, EC 1.1.1.35). Catalysed by 3-hydroxyacyl-CoA dehydrogenase: I596_1378.
Step 16: 3-Oxodecanoyl-CoA <=> Octanoyl-CoA + Acetyl-CoA. Octanoyl-CoA + Acetyl-CoA <=> CoA + 3-Oxodecanoyl-CoA (R03778, EC 2.3.1.16). Catalysed by acetyl-CoA acyltransferase: I596_1377.
Step 17: Octanoyl-CoA => trans-Oct-2-enoyl-CoA. Octanoyl-CoA + FAD <=> trans-Oct-2-enoyl-CoA + FADH2 (R03777, EC 1.3.99.-). Catalysed by acyl-CoA dehydrogenase: I596_2338.
Step 18: trans-Oct-2-enoyl-CoA <=> (S)-3-Hydroxyoctanoyl-CoA. (S)-3-Hydroxyoctanoyl-CoA <=> trans-Oct-2-enoyl-CoA + H2O (R04746, EC 4.2.1.17). Catalysed by 3-hydroxyacyl-CoA dehydrogenase / enoyl-CoA hydratase / 3-hydroxybutyryl-CoA epimerase: I596_485.
Step 19: (S)-3-Hydroxyoctanoyl-CoA <=> 3-Oxooctanoyl-CoA. (S)-3-Hydroxyoctanoyl-CoA + NAD+ <=> 3-Oxooctanoyl-CoA + NADH + H+ (R04745, EC 1.1.1.35). Catalysed by 3-hydroxyacyl-CoA dehydrogenase / enoyl-CoA hydratase / 3-hydroxybutyryl-CoA epimerase: I596_485; 3-hydroxyacyl-CoA dehydrogenase: I596_1378.
Step 20: 3-Oxooctanoyl-CoA <=> Hexanoyl-CoA + Acetyl-CoA. Hexanoyl-CoA + Acetyl-CoA <=> CoA + 3-Oxooctanoyl-CoA (R04747, EC 2.3.1.16). Catalysed by acetyl-CoA acyltransferase: I596_1377.
Step 21: Hexanoyl-CoA => trans-Hex-2-enoyl-CoA. Hexanoyl-CoA + FAD <=> trans-Hex-2-enoyl-CoA + FADH2 (R04751, EC 1.3.99.-). Catalysed by acyl-CoA dehydrogenase: I596_2338.
Step 22: trans-Hex-2-enoyl-CoA <=> (S)-Hydroxyhexanoyl-CoA. (S)-Hydroxyhexanoyl-CoA <=> trans-Hex-2-enoyl-CoA + H2O (R04749, EC 4.2.1.17). Catalysed by 3-hydroxyacyl-CoA dehydrogenase / enoyl-CoA hydratase / 3-hydroxybutyryl-CoA epimerase: I596_485.
Step 23: (S)-Hydroxyhexanoyl-CoA <=> 3-Oxohexanoyl-CoA. (S)-Hydroxyhexanoyl-CoA + NAD+ <=> 3-Oxohexanoyl-CoA + NADH + H+ (R04748, EC 1.1.1.35). Catalysed by 3-hydroxyacyl-CoA dehydrogenase / enoyl-CoA hydratase / 3-hydroxybutyryl-CoA epimerase: I596_485; 3-hydroxyacyl-CoA dehydrogenase: I596_1378.
Step 24: 3-Oxohexanoyl-CoA <=> Butanoyl-CoA + Acetyl-CoA. Acetyl-CoA + Butanoyl-CoA <=> CoA + 3-Oxohexanoyl-CoA (R01177, EC 2.3.1.16, 2.3.1.9). Catalysed by acetyl-CoA C-acetyltransferase: I596_1162, I596_135; acetyl-CoA acyltransferase: I596_1377.
Step 25: Butanoyl-CoA <=> Crotonoyl-CoA. Butanoyl-CoA + FAD <=> FADH2 + Crotonoyl-CoA (R01175, EC 1.3.99.-). Catalysed by acyl-CoA dehydrogenase: I596_2338.
Step 26: Crotonoyl-CoA <=> (S)-3-Hydroxybutanoyl-CoA. (S)-3-Hydroxybutanoyl-CoA <=> Crotonoyl-CoA + H2O (R03026, EC 4.2.1.17). Catalysed by 3-hydroxyacyl-CoA dehydrogenase / enoyl-CoA hydratase / 3-hydroxybutyryl-CoA epimerase: I596_485.
Step 27: (S)-3-Hydroxybutanoyl-CoA <=> Acetoacetyl-CoA. (S)-3-Hydroxybutanoyl-CoA + NAD+ <=> Acetoacetyl-CoA + NADH + H+ (R01975, EC 1.1.1.35). Catalysed by 3-hydroxyacyl-CoA dehydrogenase / enoyl-CoA hydratase / 3-hydroxybutyryl-CoA epimerase: I596_485; 3-hydroxyacyl-CoA dehydrogenase: I596_1378.
Step 28: Acetoacetyl-CoA <=> Acetyl-CoA. 2 Acetyl-CoA <=> CoA + Acetoacetyl-CoA (R00238, EC 2.3.1.16, 2.3.1.9). Catalysed by acetyl-CoA C-acetyltransferase: I596_1162, I596_135; acetyl-CoA acyltransferase: I596_1377.

## Fatty acid biosynthesis, initiation (module M00082, complete in this genome)
Step 1: Acetyl-CoA => Malonyl-CoA. ATP + Acetyl-CoA + HCO3- <=> ADP + Orthophosphate + Malonyl-CoA (R00742, EC 6.4.1.2). Catalysed by acetyl-CoA carboxylase, biotin carboxylase subunit: I596_402; acetyl-CoA carboxylase carboxyl transferase subunit alpha: I596_905; acetyl-CoA carboxylase carboxyl transferase subunit beta: I596_1964; acetyl-CoA carboxylase biotin carboxyl carrier protein: I596_401.
Step 2: Malonyl-CoA => Malonyl-[acyl-carrier protein]. Malonyl-CoA + Acyl-carrier protein <=> CoA + Malonyl-[acyl-carrier protein] (R01626, EC 2.3.1.39). Catalysed by [acyl-carrier-protein] S-malonyltransferase: I596_2281.
Step 3: From the substrate of step 1: Acetyl-CoA => Acetyl-[acyl-carrier protein]. Reaction R01624. No gene is listed for this step.
Step 4: Acetyl-[acyl-carrier protein] + Malonyl-[acyl-carrier protein] => Acetoacetyl-[acp]. Reaction R04355 (I596_1300, I596_3391, I596_2278, I596_3394), as in step 1 of module M00083.
  Alternative to steps 3-4: Acetyl-CoA + Malonyl-[acyl-carrier protein] => Acetoacetyl-[acp]. Acetyl-CoA + Malonyl-[acyl-carrier protein] <=> Acetoacetyl-[acp] + CoA + CO2 (R10707, EC 2.3.1.180). Catalysed by 3-oxoacyl-[acyl-carrier-protein] synthase III: I596_2283.

## Further reactions
  Hexadecanoic acid => Palmitoyl-CoA. ATP + Hexadecanoic acid + CoA <=> AMP + Palmitoyl-CoA + Diphosphate (R01280, EC 6.2.1.3). Catalysed by long-chain-fatty-acid---CoA ligase: I596_1146, I596_1636.
  Hexadecanoyl-[acp] => 3-Oxostearoyl-[acp]. Hexadecanoyl-[acp] + Malonyl-[acyl-carrier protein] <=> 3-Oxostearoyl-[acp] + Acyl-carrier protein + CO2 (R07762, EC 2.3.1.179, 2.3.1.41). Catalysed by 3-oxoacyl-[acyl-carrier-protein] synthase I: I596_1300, I596_3391; 3-oxoacyl-[acyl-carrier-protein] synthase II: I596_2278, I596_3394.
  3-Oxostearoyl-[acp] => (3R)-3-Hydroxyoctadecanoyl-[acyl-carrier protein]. 3-Oxostearoyl-[acp] + NADPH + H+ <=> (3R)-3-Hydroxyoctadecanoyl-[acyl-carrier protein] + NADP+ (R07763, EC 1.1.1.100). Catalysed by 3-oxoacyl-[acyl-carrier protein] reductase: I596_1601, I596_2280, I596_3393.
  (3R)-3-Hydroxyoctadecanoyl-[acyl-carrier protein] => (2E)-Octadecenoyl-[acp]. (3R)-3-Hydroxyoctadecanoyl-[acyl-carrier protein] <=> (2E)-Octadecenoyl-[acp] + H2O (R07764, EC 2.3.1.-, 4.2.1.-). Catalysed by 3-hydroxyacyl-[acyl-carrier-protein] dehydratase: I596_912.
  Links Stearoyl-CoA and Oleoyl-CoA. Stearoyl-CoA + 2 Ferrocytochrome b5 + Oxygen + 2 H+ <=> Oleoyl-CoA + 2 Ferricytochrome b5 + 2 H2O (R02222, EC 1.14.19.1). Catalysed by stearoyl-CoA desaturase (Delta-9 desaturase): I596_3431.

## Modules complete in this genome
  beta-Oxidation, acyl-CoA synthesis (M00086)
  Fatty acid biosynthesis, initiation (M00082)
  Fatty acid biosynthesis, elongation (M00083)
  beta-Oxidation (M00087)

## Related pathways
  Citrate cycle (TCA cycle)
